Clostridium_sp_M62 (aitorres2/Analysis-of-Metabolic-Interactions-in-a-Synthetic-Consortium-Including-Butyrogenic-Gut-Microbes): pyrimidine deoxyribonucleotides de novo biosynthesis IV
Organism: an organism or community that the file does not name
13 reactions and 60 genes.

1. ATP phosphohydrolase (protein-secreting) (rxn00062_c0), EC 7.6.2.2, 3.6.3.44
   H2O + ATP => Phosphate + H+ + ADP  (cytosol)
   Genes: ((contig_11_84005_84745 or contig_11_60538_61260 or contig_12_374225_372483 or contig_12_244476_243427 or contig_12_366787_365069 or contig_12_509242_508346 or contig_12_510348_509371 or contig_12_245474_244533 or contig_12_464887_463781 or contig_12_364806_363343 or contig_12_253651_252668 or contig_15_113937_112417 or contig_15_115826_114168 or contig_15_23829_24581 or contig_17_14807_13041 or contig_2_341_1786 or contig_24_196112_195162 or contig_24_75752_74319 or contig_24_197112_196165 or contig_25_27135_25660 or contig_27_8884_10362 or contig_29_93109_91346 or contig_29_94917_93160 or contig_29_126050_124509 or contig_29_43341_42622 or contig_30_136761_135040 or contig_30_134725_133184 or contig_30_53191_54624 or contig_35_102082_101210 or contig_35_103166_102330 or contig_35_58315_56786 or contig_35_42899_43951 or contig_35_83420_82725 or contig_36_65324_63594 or contig_36_63334_61733 or contig_37_41112_39505 or contig_4_196285_194747 or contig_4_61564_60812 or contig_5_17561_16530 or contig_7_8932_7220 or contig_7_6963_5389 or contig_9_152666_151560 or contig_9_1944_1213) and (contig_12_121004_119553 or contig_13_70727_72049 or contig_35_198420_196681) and contig_12_227098_225890 and (contig_12_118520_117210 or contig_35_196561_195281) and contig_12_376001_374229 and contig_15_212853_213812 and (contig_24_110623_111675 or contig_35_199756_198785) and (contig_25_22134_21457 or contig_35_195101_194610) and contig_30_162114_161314 and contig_4_152281_151373 and contig_8_10744_13560) or contig_34_118785_117475

2. ATP:2'-deoxy-5-hydroxymethylcytidine-5'-diphosphate phosphotransferase (rxn00107_c0), EC 2.7.4.6
   ATP + 2'-Deoxy-5-hydroxymethylcytidine-5'-diphosphate <=> ADP + 2'-Deoxy-5-hydroxymethylcytidine-5'-triphosphate  (cytosol)
   Genes: contig_24_53287_52649

3. ATP:UDP phosphotransferase (rxn00117_c0), EC 2.7.4.6
   ATP + UDP <=> ADP + UTP  (cytosol)
   Genes: contig_24_53287_52649

4. ATP:GDP phosphotransferase (rxn00237_c0), EC 2.7.4.6
   ATP + GDP <=> ADP + GTP  (cytosol)
   Genes: contig_24_53287_52649

5. ATP:nucleoside-diphosphate phosphotransferase (rxn00238_c0), EC 2.7.4.6
   ATP + NDP <=> ADP + NTP  (cytosol)
   Genes: contig_24_53287_52649

6. ATP:CDP phosphotransferase (rxn00409_c0), EC 2.7.4.6
   ATP + CDP <=> ADP + CTP  (cytosol)
   Genes: contig_24_53287_52649

7. ATP:IDP phosphotransferase (rxn00515_c0), EC 2.7.4.6
   ATP + IDP <=> ADP + ITP  (cytosol)
   Genes: contig_24_53287_52649

8. ATP:dADP phosphotransferase (rxn00839_c0), EC 2.7.4.6
   ATP + dADP <=> ADP + dATP  (cytosol)
   Genes: contig_24_53287_52649

9. ATP:dGDP phosphotransferase (rxn01353_c0), EC 2.7.4.6
   ATP + dGDP <=> ADP + dGTP  (cytosol)
   Genes: contig_24_53287_52649

10. ATP:dTDP phosphotransferase (rxn01512_c0), EC 2.7.4.6
   ATP + dTDP <=> ADP + TTP  (cytosol)
   Genes: contig_24_53287_52649

11. ATP:dCDP phosphotransferase (rxn01673_c0), EC 2.7.4.6
   ATP + dCDP <=> ADP + dCTP  (cytosol)
   Genes: contig_24_53287_52649

12. ATP:dUDP phosphotransferase (rxn01678_c0), EC 2.7.4.6
   ATP + dUDP <=> ADP + dUTP  (cytosol)
   Genes: contig_24_53287_52649

13. ATP:dIDP phosphotransferase (rxn02517_c0), EC 2.7.4.6
   ATP + dIDP <=> ADP + dITP  (cytosol)
   Genes: contig_24_53287_52649

Genes: contig_11_84005_84745, contig_11_60538_61260, contig_12_374225_372483, contig_12_244476_243427, contig_12_366787_365069, contig_12_509242_508346, contig_12_510348_509371, contig_12_245474_244533, contig_12_464887_463781, contig_12_364806_363343, contig_12_253651_252668, contig_15_113937_112417, contig_15_115826_114168, contig_15_23829_24581, contig_17_14807_13041, contig_2_341_1786, contig_24_196112_195162, contig_24_75752_74319, contig_24_197112_196165, contig_25_27135_25660, contig_27_8884_10362, contig_29_93109_91346, contig_29_94917_93160, contig_29_126050_124509, contig_29_43341_42622, contig_30_136761_135040, contig_30_134725_133184, contig_30_53191_54624, contig_35_102082_101210, contig_35_103166_102330, contig_35_58315_56786, contig_35_42899_43951, contig_35_83420_82725, contig_36_65324_63594, contig_36_63334_61733, contig_37_41112_39505, contig_4_196285_194747, contig_4_61564_60812, contig_5_17561_16530, contig_7_8932_7220, contig_7_6963_5389, contig_9_152666_151560, contig_9_1944_1213, contig_12_121004_119553, contig_13_70727_72049, contig_35_198420_196681, contig_12_227098_225890, contig_12_118520_117210, contig_35_196561_195281, contig_12_376001_374229, contig_15_212853_213812, contig_24_110623_111675, contig_35_199756_198785, contig_25_22134_21457, contig_35_195101_194610, contig_30_162114_161314, contig_4_152281_151373, contig_8_10744_13560, contig_34_118785_117475, contig_24_53287_52649